glycolysis and gluconeogenesis in an organism or community that the file does not name
Subsystem of ELEG2014-04.16 (LewisLabUCSD/celegans_reconciliation), a genome-scale metabolic model of an organism or community that the file does not name. It holds 18 reactions and 17 genes.

- fructose-1,6-bisphosphate <-> glycerone-phosphate + glyceraldehyde-3-P in the nucleus. Fructose-bisphosphate aldolase (EC 4.1.2.13), encoded by aldo-1.
- fructose-1,6-bisphosphate <-> glycerone-phosphate + glyceraldehyde-3-P in the cytosol. Fructose-bisphosphate aldolase (EC 4.1.2.13), encoded by (aldo-2) or (aldo-1). PMID 18383023, 16980394.
- glyceraldehyde-3-P + phosphate + NAD+ <-> H+ + 1,3-diphosphateglycerate + NADH in the cytosol. Glyceraldehyde 3-phosphate dehydrogenase (phosphorylating) (EC 1.2.1.12), encoded by (gpd-2) or (gpd-2) or (gpd-3) or (gpd-3) or (gpd-1) or (gpd-1) or (gpd-4) or (gpd-4). PMID 2716055, 18383023, 19381582.
- 3-phospho-D-glycerate + ATP <-> H+ + 1,3-diphosphateglycerate + ADP in the cytosol. Phosphoglycerate kinase (EC 2.7.2.3), encoded by pgk-1.
- H2O + Alpha-D-glucose 1-phosphate -> phosphate + Alpha-D-glucose in the cytosol. Glucose-1-phosphatase (EC 3.1.3.10), no gene assigned.
- 3-phospho-D-glycerate <-> 2-phospho-D-glycerate in the cytosol. Phosphoglycerate mutase (EC 5.4.2.1), encoded by F57B10.3. PMID 19381582.
- 2-phospho-D-glycerate <-> phosphoenolpyruvate + H2O in the cytosol. Phosphopyruvate hydratase (EC 4.2.1.11), encoded by (enol-1) or (enol-1). PMID 16980394, 17115034.
- 2 H+ + ADP + phosphoenolpyruvate -> ATP + pyruvate in the cytosol. Pyruvate kinase (EC 2.7.1.40), encoded by (pyk-1) or (pyk-2). PMID 18383023.
- H2O + pyruvate + ATP -> 3 H+ + phosphate + phosphoenolpyruvate + AMP in the cytosol. Pyruvate,water dikinase (EC 2.7.9.2), encoded by T21C9.6.
- H+ + phosphate + oxaloacetate <-> phosphoenolpyruvate + H2O + CO2 in the cytosol. Phosphoenolpyruvate carboxylase (EC 4.1.1.31), no gene assigned.
- (S)-malate + NAD+ <-> NADH + CO2 + pyruvate in the cytosol. Malate dehydrogenase (oxaloacetate decarboxylating) (EC 1.1.1.38), no gene assigned.
- (S)-malate + NADP+ <-> NADPH + CO2 + pyruvate in the cytosol. Malate dehydrogenase (oxaloacetate decarboxylating) (NADP+) (EC 1.1.1.40), encoded by men-1.
- fructose-1,6-bisphosphate + H2O -> D-fructose-6-phosphate + phosphate in the cytosol. Fructose-bisphosphatase (EC 3.1.3.11), encoded by fbp-1. PMID 18383023, 16157872.
- 2-phospho-D-glycerate <-> phosphoenolpyruvate + H2O in the mitochondrion. Phosphopyruvate hydratase (EC 4.2.1.11), encoded by enol-1. PMID 16980394, 17115034.
- oxaloacetate + GTP -> CO2 + phosphoenolpyruvate + GDP in the mitochondrion. Phosphoenolpyruvate carboxykinase (GTP) (EC 4.1.1.32), encoded by pck-1.
- oxaloacetate + GTP -> CO2 + phosphoenolpyruvate + GDP in the cytosol. Phosphoenolpyruvate carboxykinase (GTP) (EC 4.1.1.32), encoded by (pck-1) or (pck-2) or (H04M03.1). PMID 19398339, 19360094, 18383023.
- (S)-malate + NADP+ <-> NADPH + CO2 + pyruvate in the mitochondrion. Malate dehydrogenase (oxaloacetate decarboxylating) (NADP+) (EC 1.1.1.40), encoded by men-1.
- oxaloacetate + ATP -> H+ + CO2 + phosphoenolpyruvate + ADP in the cytosol. Phosphoenolpyruvate carboxykinase (ATP) (EC 4.1.1.49), encoded by H04M03.1.